gapfilled_cpd00002_c0 (C-CoMP-STC/GEM-mit1002): Nitrogen metabolism
Organism: an organism or community that the file does not name
6 reactions and 5 genes.
The model file names no subsystems; reactions are grouped by the subsystem or pathway that their identifiers have in BiGG, VMH, KEGG or MetaCyc, so a group may be only a fragment of its pathway.

- H+ + H2CO3 <-> H2O + CO2 in the cytosol. carbonate hydro-lyase (carbon-dioxide-forming) (EC 4.2.1.1), encoded by 1093.
- H+ + H2CO3 + Cyanate <-> CO2 + Carbamate in the cytosol. Cyanate C-N-lyase (EC 4.2.1.104), encoded by 1465.
- 2 H+ + Carbamate -> CO2 + NH3 in the cytosol. carbamate hydro-lyase (EC 3.5.1.110, 4.2.1.104), no gene assigned.
- 2 H2O + NH3 + 6 Oxidizedferredoxin <-> 7 H+ + Nitrite + 6 Reducedferredoxin in the cytosol. Ammonia:ferredoxin oxidoreductase (EC 1.7.7.1), no gene assigned.
- 3 NADH + 5 H+ + Nitrite -> 2 H2O + 3 NAD + NH3 in the cytosol. ammonium-hydroxide:NADP+ oxidoreductase (EC 1.6.6.-, 1.7.1.15, 1.7.1.4), encoded by 681 and 679 and 680.
- 3 NADPH + 5 H+ + Nitrite -> 2 H2O + 3 NADP + NH3 in the cytosol. Nitrite reductase (NAD(P)H) (EC 1.7.1.4), encoded by 679 or 680.

Genes: 681, 679, 680, 1093, 1465